SRR9220228.asm1 (Gibbons-Lab/2021_microbiome_course_data): Membrane Lipid Metabolism
Organism: an organism or community that the file does not name
57 reactions and 25 genes.
The model file names no subsystems; reactions are grouped by the subsystem or pathway that their identifiers have in BiGG, VMH, KEGG or MetaCyc, so a group may be only a fragment of its pathway.

1. Acyl-CoA dehydrogenase (octadecanoyl-CoA)
   FAD + Stearoyl-CoA (n-C18:0CoA) <=> FADH2 + Trans-Octadec-2-enoyl-CoA  (cytosol)
   Genes: k141_412_149 or k141_454_200

2. 3-cis-2-trans-enoyl-CoA isomerase, EC 5.3.3.8
   Octadecenoyl-CoA (n-C18:1CoA) <=> Trans-Octadec-2-enoyl-CoA  (cytosol)
   Genes: k141_126_78 or k141_219_154 or k141_219_155 or k141_412_152 or k141_496_79

3. 3-hydroxyacyl-CoA dehydratase (3-hydroxyoctadecanoyl-CoA), EC 4.2.1.134, 4.2.1.17
   (S)-3-Hydroxyoctadecanoyl-CoA <=> H2O + Trans-Octadec-2-enoyl-CoA  (cytosol)
   Genes: k141_126_78 or k141_147_43 or k141_219_154 or k141_219_155 or k141_412_152 or k141_496_79

4. 3-cis-2-trans-enoyl-CoA isomerase, EC 5.3.3.8
   Tetradecenoyl-CoA (n-C14:1CoA) <=> Trans-Tetradec-2-enoyl-CoA  (cytosol)
   Genes: k141_126_78 or k141_219_154 or k141_219_155 or k141_412_152 or k141_496_79

5. Acyl-CoA dehydrogenase (tetradecanoyl-CoA), EC 1.3.3.6, 1.3.8.7, 1.3.8.8, 1.3.8.9, 1.3.99.-, 1.3.99.3
   FAD + Tetradecanoyl-CoA (n-C14:0CoA) <=> FADH2 + Trans-Tetradec-2-enoyl-CoA  (cytosol)
   Genes: k141_412_149 or k141_454_200

6. 3-hydroxyacyl-CoA dehydratase (3-hydroxytetradecanoyl-CoA), EC 4.2.1.17, 4.2.1.74
   (S)-3-Hydroxytetradecanoyl-CoA <=> H2O + Trans-Tetradec-2-enoyl-CoA  (cytosol)
   Genes: k141_126_78 or k141_147_43 or k141_219_154 or k141_219_155 or k141_219_156 or k141_412_152 or k141_496_79

7. 3-cis-2-trans-enoyl-CoA isomerase, EC 5.3.3.8
   Hexadecenoyl-CoA (n-C16:1CoA) <=> Trans-Hexadec-2-enoyl-CoA  (cytosol)
   Genes: k141_126_78 or k141_219_154 or k141_219_155 or k141_412_152 or k141_496_79

8. Acyl-CoA dehydrogenase (hexadecanoyl-CoA), EC 1.3.3.6, 1.3.8.7, 1.3.8.8, 1.3.8.9, 1.3.99.-, 1.3.99.3
   FAD + Palmitoyl-CoA (n-C16:0CoA) <=> FADH2 + Trans-Hexadec-2-enoyl-CoA  (cytosol)
   Genes: k141_412_149 or k141_454_200

9. 3-hydroxyacyl-CoA dehydratase (3-hydroxyhexadecanoyl-CoA), EC 4.2.1.17, 4.2.1.74
   (S)-3-Hydroxyhexadecanoyl-CoA <=> H2O + Trans-Hexadec-2-enoyl-CoA  (cytosol)
   Genes: k141_126_78 or k141_147_43 or k141_219_154 or k141_219_155 or k141_412_152 or k141_496_79

10. 3-ketoacyl-CoA thiolase
   3-Oxododecanoyl-CoA + CoA => Acetyl-CoA + Decanoyl-CoA (n-C10:0CoA)  (cytosol)
   Genes: k141_126_77 or k141_147_152 or k141_147_42

11. Acetyl-CoA C-acetyltransferase, EC 2.3.1.9
   2 Acetyl-CoA <=> Acetoacetyl-CoA + CoA  (cytosol)
   Genes: k141_126_77 or k141_147_152 or k141_147_42 or k141_219_158 or k141_252_65

12. 3-hydroxyacyl-CoA dehydrogenase (acetoacetyl-CoA), EC 1.1.1.35
   Acetoacetyl-CoA + H+ + NADH <=> (S)-3-Hydroxybutanoyl-CoA + NAD+  (cytosol)
   Genes: k141_126_78 or k141_147_43 or k141_219_156 or k141_496_307

13. 3-hydroxyacyl-CoA dehydratase (3-hydroxybutanoyl-CoA), EC 4.2.1.150, 4.2.1.17, 4.2.1.55
   (S)-3-Hydroxybutanoyl-CoA <=> Crotonoyl-CoA + H2O  (cytosol)
   Genes: k141_126_78 or k141_147_43 or k141_219_154 or k141_219_155 or k141_412_152 or k141_496_79

14. Acyl-CoA dehydrogenase (butanoyl-CoA)
   Crotonoyl-CoA + FADH2 => Butanoyl-CoA + FAD  (cytosol)
   Genes: k141_221_13 or k141_221_9

15. Acetyl-CoA C-acyltransferase (butanoyl-CoA) (r), EC 2.3.1.16, 2.3.1.9
   Acetyl-CoA + Butanoyl-CoA <=> 3-Oxohexanoyl-CoA + CoA  (cytosol)
   Genes: k141_126_77 or k141_147_152 or k141_147_42 or k141_252_65

16. 3-ketoacyl-CoA thiolase
   3-Oxohexanoyl-CoA + CoA => Acetyl-CoA + Butanoyl-CoA  (cytosol)
   Genes: k141_126_77 or k141_147_152 or k141_147_42

17. Acetyl-CoA C-acyltransferase (hexanoyl-CoA) (r), EC 2.3.1.9
   Acetyl-CoA + Hexanoyl-CoA (n-C6:0CoA) <=> 3-Oxooctanoyl-CoA + CoA  (cytosol)
   Genes: k141_126_77 or k141_147_152 or k141_147_42 or k141_252_65

18. 3-ketoacyl-CoA thiolase
   3-Oxooctanoyl-CoA + CoA => Acetyl-CoA + Hexanoyl-CoA (n-C6:0CoA)  (cytosol)
   Genes: k141_126_77 or k141_147_152 or k141_147_42

19. Acetyl-CoA C-acyltransferase (octanoyl-CoA) (r), EC 2.3.1.16, 2.3.1.9
   Acetyl-CoA + Octanoyl-CoA (n-C8:0CoA) <=> 3-Oxodecanoyl-CoA + CoA  (cytosol)
   Genes: k141_126_77 or k141_147_152 or k141_147_42 or k141_252_65

20. 3-ketoacyl-CoA thiolase
   3-Oxodecanoyl-CoA + CoA => Acetyl-CoA + Octanoyl-CoA (n-C8:0CoA)  (cytosol)
   Genes: k141_126_77 or k141_147_152 or k141_147_42

21. Acetyl-CoA C-acyltransferase (decanoyl-CoA) (r), EC 2.3.1.9
   Acetyl-CoA + Decanoyl-CoA (n-C10:0CoA) <=> 3-Oxododecanoyl-CoA + CoA  (cytosol)
   Genes: k141_126_77 or k141_147_152 or k141_147_42 or k141_252_65

22. 3-hydroxyacyl-CoA dehydrogenase (3-oxododecanoyl-CoA), EC 1.1.1.211, 1.1.1.35
   3-Oxododecanoyl-CoA + H+ + NADH <=> (S)-3-Hydroxydodecanoyl-CoA + NAD+  (cytosol)
   Genes: k141_126_78 or k141_147_43 or k141_219_156

23. 3-hydroxyacyl-CoA dehydratase (3-hydroxydodecanoyl-CoA), EC 4.2.1.17, 4.2.1.74
   (S)-3-Hydroxydodecanoyl-CoA <=> Trans-Dodec-2-enoyl-CoA + H2O  (cytosol)
   Genes: k141_126_78 or k141_147_43 or k141_219_154 or k141_219_155 or k141_219_156 or k141_412_152 or k141_496_79

24. Acyl-CoA dehydrogenase (dodecanoyl-CoA), EC 1.3.3.6, 1.3.8.7, 1.3.8.8, 1.3.99.-, 1.3.99.3
   Dodecanoyl-CoA (n-C12:0CoA) + FAD <=> Trans-Dodec-2-enoyl-CoA + FADH2  (cytosol)
   Genes: k141_412_149 or k141_454_200

25. 3-hydroxyacyl-CoA dehydrogenase (3-oxododecanoyl-CoA), EC 1.1.1.211, 1.1.1.35
   (S)-3-Hydroxydodecanoyl-CoA + NAD+ => 3-Oxododecanoyl-CoA + H+ + NADH  (cytosol)
   Genes: k141_126_78 or k141_147_43 or k141_485_4

26. Acetyl-CoA C-acyltransferase (dodecanoyl-CoA) (r), EC 2.3.1.16, 2.3.1.9
   Acetyl-CoA + Dodecanoyl-CoA (n-C12:0CoA) <=> 3-Oxotetradecanoyl-CoA + CoA  (cytosol)
   Genes: k141_126_77 or k141_147_152 or k141_147_42 or k141_252_65

27. 3-ketoacyl-CoA thiolase
   3-Oxotetradecanoyl-CoA + CoA => Acetyl-CoA + Dodecanoyl-CoA (n-C12:0CoA)  (cytosol)
   Genes: k141_126_77 or k141_147_152 or k141_147_42

28. Acetyl-CoA C-acyltransferase (tetradecanoyl-CoA) (r), EC 2.3.1.155, 2.3.1.16, 2.3.1.9
   Acetyl-CoA + Tetradecanoyl-CoA (n-C14:0CoA) <=> 3-Oxohexadecanoyl-CoA + CoA  (cytosol)
   Genes: k141_126_77 or k141_147_152 or k141_147_42 or k141_252_65

29. 3-ketoacyl-CoA thiolase
   3-Oxohexadecanoyl-CoA + CoA => Acetyl-CoA + Tetradecanoyl-CoA (n-C14:0CoA)  (cytosol)
   Genes: k141_126_77 or k141_147_152 or k141_147_42

30. Acetyl-CoA acyltransferase (hexadecanoyl-CoA), (r)
   3-Oxooctadecanoyl-CoA + CoA <=> Acetyl-CoA + Palmitoyl-CoA (n-C16:0CoA)  (cytosol)
   Genes: k141_126_77 or k141_147_152 or k141_147_42 or k141_252_65

31. Acetyl-CoA carboxylase, EC 6.4.1.2
   Acetyl-CoA + ATP + Bicarbonate => ADP + H+ + Malonyl CoA + Phosphate  (cytosol)
   Genes: k141_147_67 or k141_412_9 or k141_505_126 or k141_505_127 or (k141_147_67 and k141_505_127) or (k141_412_9 and k141_505_127) or (k141_505_126 and k141_505_127) or (k141_147_67 and k141_412_9 and k141_505_126 and k141_505_127)

32. Malonyl-CoA-ACP transacylase, EC 2.3.1.-, 2.3.1.0, 2.3.1.39, 2.3.1.85, 2.3.1.86
   Acyl carrier protein + Malonyl CoA <=> CoA + Malonyl-[acyl-carrier protein]  (cytosol)
   Genes: k141_216_104 or (k141_216_102 and k141_216_104)

33. Acetyl-CoA:oxalate CoA-transferase
   Acetyl-CoA + Oxalate <=> Acetate + Oxalyl-CoA  (cytosol)
   Genes: k141_147_26

34. Acetyl-CoA C-acyltransferase (3-oxovaleryl-CoA)
   Acetyl-CoA + Propanoyl-CoA <=> 3-Ocopentanoyl-CoA + CoA  (cytosol)
   Genes: k141_126_77 or k141_147_152 or k141_252_65

35. 3-hydroxyacyl-CoA dehydrogenase (3-hydroxyacyl-CoA dehydrogenase (3-oxovaleryl-CoA))
   3-Ocopentanoyl-CoA + H+ + NADH <=> 3-Hydroxypentoyl-CoA + NAD+  (cytosol)
   Genes: k141_126_78 or k141_219_156 or k141_485_4

36. 3-hydroxyacyl-CoA dehydratase (3-hydroxypentanoyl-CoA)
   3-Hydroxypentoyl-CoA <=> H2O + Pent-2-enoyl-CoA  (cytosol)
   Genes: k141_126_78 or k141_219_154 or k141_219_155 or k141_412_152 or k141_496_79

37. 3-hydroxyacyl-CoA dehydrogenase (3-oxohexadecanoyl-CoA), EC 1.1.1.211, 1.1.1.35
   3-Oxohexadecanoyl-CoA + H+ + NADH <=> (S)-3-Hydroxyhexadecanoyl-CoA + NAD+  (cytosol)
   Genes: k141_126_78 or k141_147_43 or k141_219_156

38. 3-hydroxyacyl-CoA dehydrogenase (3-oxohexadecanoyl-CoA), EC 1.1.1.211, 1.1.1.35
   (S)-3-Hydroxyhexadecanoyl-CoA + NAD+ => 3-Oxohexadecanoyl-CoA + H+ + NADH  (cytosol)
   Genes: k141_126_78 or k141_147_43 or k141_485_4

39. 3-hydroxyacyl-CoA dehydrogenase (3-oxotetradecanoyl-CoA), EC 1.1.1.211, 1.1.1.35
   3-Oxotetradecanoyl-CoA + H+ + NADH <=> (S)-3-Hydroxytetradecanoyl-CoA + NAD+  (cytosol)
   Genes: k141_126_78 or k141_147_43 or k141_219_156

40. 3-hydroxyacyl-CoA dehydrogenase (3-oxotetradecanoyl-CoA), EC 1.1.1.211, 1.1.1.35
   (S)-3-Hydroxytetradecanoyl-CoA + NAD+ => 3-Oxotetradecanoyl-CoA + H+ + NADH  (cytosol)
   Genes: k141_126_78 or k141_147_43 or k141_485_4

41. Acyl-CoA dehydrogenase (octanoyl-CoA), EC 1.3.3.6, 1.3.8.7, 1.3.8.8, 1.3.99.-, 1.3.99.3
   FAD + Octanoyl-CoA (n-C8:0CoA) <=> FADH2 + Trans-Oct-2-enoyl-CoA  (cytosol)
   Genes: k141_412_149 or k141_454_200

42. 3-hydroxyacyl-CoA dehydratase (3-hydroxyoctanoyl-CoA), EC 4.2.1.17, 4.2.1.74
   (S)-3-Hydroxyoctanoyl-CoA <=> H2O + Trans-Oct-2-enoyl-CoA  (cytosol)
   Genes: k141_126_78 or k141_147_43 or k141_219_154 or k141_219_155 or k141_219_156 or k141_412_152 or k141_496_79

43. 3-hydroxyacyl-CoA dehydrogenase (3-oxodecanoyl-CoA), EC 1.1.1.211, 1.1.1.35
   3-Oxodecanoyl-CoA + H+ + NADH <=> (S)-3-Hydroxydecanoyl-CoA + NAD+  (cytosol)
   Genes: k141_126_78 or k141_147_43 or k141_219_156

44. 3-hydroxyacyl-CoA dehydratase (3-hydroxydecanoyl-CoA), EC 4.2.1.17, 4.2.1.74
   (S)-3-Hydroxydecanoyl-CoA <=> Trans-Dec-2-enoyl-CoA + H2O  (cytosol)
   Genes: k141_126_78 or k141_147_43 or k141_219_154 or k141_219_155 or k141_219_156 or k141_412_152 or k141_496_79

45. Acyl-CoA dehydrogenase (decanoyl-CoA), EC 1.3.99.3
   Decanoyl-CoA (n-C10:0CoA) + FAD <=> Trans-Dec-2-enoyl-CoA + FADH2  (cytosol)
   Genes: k141_412_149 or k141_454_200

46. 3-hydroxyacyl-CoA dehydrogenase (3-oxodecanoyl-CoA), EC 1.1.1.211, 1.1.1.35
   (S)-3-Hydroxydecanoyl-CoA + NAD+ => 3-Oxodecanoyl-CoA + H+ + NADH  (cytosol)
   Genes: k141_126_78 or k141_147_43 or k141_485_4

47. Acyl-CoA dehydrogenase (hexanoyl-CoA), EC 1.3.99.3
   FAD + Hexanoyl-CoA (n-C6:0CoA) <=> FADH2 + Trans-Hex-2-enoyl-CoA  (cytosol)
   Genes: k141_412_149 or k141_454_200

48. 3-hydroxyacyl-CoA dehydratase (3-hydroxyhexanoyl-CoA), EC 4.2.1.17, 4.2.1.74
   (S)-3-Hydroxyhexanoyl-CoA <=> H2O + Trans-Hex-2-enoyl-CoA  (cytosol)
   Genes: k141_126_78 or k141_147_43 or k141_219_154 or k141_219_155 or k141_219_156 or k141_412_152 or k141_496_79

49. 3-hydroxyacyl-CoA dehydrogenase (3-oxooctanoyl-CoA), EC 1.1.1.211, 1.1.1.35
   3-Oxooctanoyl-CoA + H+ + NADH <=> (S)-3-Hydroxyoctanoyl-CoA + NAD+  (cytosol)
   Genes: k141_126_78 or k141_147_43 or k141_219_156

50. 3-hydroxyacyl-CoA dehydrogenase (3-oxooctanoyl-CoA), EC 1.1.1.211, 1.1.1.35
   (S)-3-Hydroxyoctanoyl-CoA + NAD+ => 3-Oxooctanoyl-CoA + H+ + NADH  (cytosol)
   Genes: k141_126_78 or k141_147_43 or k141_485_4

51. Acyl-CoA dehydrogenase (butanoyl-CoA), EC 1.3.3.6, 1.3.8.1, 1.3.8.7, 1.3.99.-, 1.3.99.3
   Butanoyl-CoA + FAD => Crotonoyl-CoA + FADH2  (cytosol)
   Genes: k141_412_149 or k141_454_200

52. 3-hydroxyacyl-CoA dehydrogenase (3-oxohexanoyl-CoA), EC 1.1.1.211, 1.1.1.35
   3-Oxohexanoyl-CoA + H+ + NADH <=> (S)-3-Hydroxyhexanoyl-CoA + NAD+  (cytosol)
   Genes: k141_126_78 or k141_147_43 or k141_219_156

53. 3-hydroxyacyl-CoA dehydrogenase (3-oxohexanoyl-CoA), EC 1.1.1.211, 1.1.1.35
   (S)-3-Hydroxyhexanoyl-CoA + NAD+ => 3-Oxohexanoyl-CoA + H+ + NADH  (cytosol)
   Genes: k141_126_78 or k141_147_43 or k141_485_4

54. 3-hydroxyacyl-CoA dehydrogenase (acetoacetyl-CoA), EC 1.1.1.35
   (S)-3-Hydroxybutanoyl-CoA + NAD+ => Acetoacetyl-CoA + H+ + NADH  (cytosol)
   Genes: k141_126_78 or k141_147_43 or k141_219_156 or k141_485_4

55. 3-ketoacyl-CoA thiolase, EC 2.3.1.9
   Acetoacetyl-CoA + CoA => 2 Acetyl-CoA  (cytosol)
   Genes: k141_126_77 or k141_147_152 or k141_147_42

56. 3-hydroxyacyl-CoA dehydrogenase (3-oxooctadecanoyl-CoA), peroxisomal, EC 1.1.1.35
   3-Oxooctadecanoyl-CoA + H+ + NADH <=> (S)-3-Hydroxyoctadecanoyl-CoA + NAD+  (cytosol)
   Genes: k141_126_78 or k141_147_43 or k141_219_156

57. 3-hydroxyacyl-CoA dehydrogenase (3-oxooctadecanoyl-CoA), EC 1.1.1.35
   (S)-3-Hydroxyoctadecanoyl-CoA + NAD+ => 3-Oxooctadecanoyl-CoA + H+ + NADH  (cytosol)
   Genes: k141_126_78 or k141_147_43 or k141_219_154